Path2Models BMID000000141136: Pentose phosphate pathway
Organism: Methanococcus maripaludis X1
16 reactions and 24 genes.
The model assigns no subsystems; reactions are grouped by the KEGG pathway of their KEGG reaction, so a group may be only a fragment of its pathway. Arrows are two-way because the pipeline did not curate directions.

1. D-fructose-1,6-bisphosphate D-glyceraldehyde-3-phosphate-lyase (glycerone-phosphate-forming), EC 4.1.2.13
   D-fructofuranose 1,6-bisphosphate(4-) <=> D-glyceraldehyde 3-phosphate + glycerone phosphate  (intracellular)
   Genes: GYY_RS01550 or fbp or GYY_RS02870 or MetaCyc_GH1C_311_MONOMER or MetaCyc_GH1C_578_MONOMER
   KEGG R01068, R01070

2. Sedoheptulose-7-phosphate:D-glyceraldehyde-3-phosphate glycolaldehyde transferase, EC 2.2.1.1
   sedoheptulose 7-phosphate(2-) + D-glyceraldehyde 3-phosphate <=> D-xylulose 5-phosphate(2-) + D-ribose 5-phosphate  (intracellular)
   Genes: GYY_RS06235 or GYY_RS06245
   KEGG R01641

3. ATP:D-ribose-5-phosphate diphosphotransferase, EC 2.7.6.1
   H(+) + AMP + 5-phosphoribosyl diphosphate <=> ATP + D-ribose 5-phosphate  (intracellular)
   Genes: GYY_RS02170 or MetaCyc_GH1C_436_MONOMER
   KEGG R01049

4. D-ribose-5-phosphate aldose-ketose-isomerase, EC 5.3.1.20, 5.3.1.6
   D-ribulose 5-phosphate(2-) <=> D-ribose 5-phosphate  (intracellular)
   Genes: rpiA or MetaCyc_GH1C_1348_MONOMER
   KEGG R01056

5. D-Ribulose-5-phosphate 3-epimerase, EC 5.1.3.1
   D-xylulose 5-phosphate(2-) <=> D-ribulose 5-phosphate(2-)  (intracellular)
   Genes: rpe or MetaCyc_GH1C_1275_MONOMER
   KEGG R01529

6. D-arabino-hex-3-ulose-6-phosphate formaldehyde-lyase (D-ribulose-5-phosphate-forming), EC 4.1.2.-, 4.1.2.43
   D-ribulose 5-phosphate(2-) + formaldehyde <=> D-arabino-hex-3-ulose 6-phosphate(2-)  (intracellular)
   Genes: GYY_RS07015 or MetaCyc_GH1C_1428_MONOMER
   KEGG R05338

7. D-arabino-hex-3-ulose-6-phosphate isomerase, EC 5.3.1.27
   beta-D-fructofuranose 6-phosphate(2-) <=> D-arabino-hex-3-ulose 6-phosphate(2-)  (intracellular)
   Genes: GYY_RS07015
   KEGG R05339, R09780

8. D-Fructose 6-phosphate:D-glyceraldehyde-3-phosphate glycolaldehyde transferase, EC 2.2.1.1
   D-xylulose 5-phosphate(2-) + D-erythrose 4-phosphate(2-) <=> D-glyceraldehyde 3-phosphate + beta-D-fructofuranose 6-phosphate(2-)  (intracellular)
   Genes: GYY_RS06235 or GYY_RS06245
   KEGG R01067, R01830

9. sedoheptulose-7-phosphate:D-glyceraldehyde-3-phosphate glyceronetransferase, EC 2.2.1.2
   D-erythrose 4-phosphate(2-) + beta-D-fructofuranose 6-phosphate(2-) <=> sedoheptulose 7-phosphate(2-) + D-glyceraldehyde 3-phosphate  (intracellular)
   Genes: fsa or MetaCyc_GH1C_1465_MONOMER
   KEGG R01827, R08575

10. D-glyceraldehyde 3-phosphate:NADP+ oxidoreductase, EC 1.2.1.9
   H2O + NADP(+) + D-glyceraldehyde 3-phosphate <=> 2 H(+) + 3-phospho-D-glycerate + NADPH  (intracellular)
   Genes: GYY_RS05330
   KEGG R01058

11. D-Fructose-1,6-bisphosphate 1-phosphohydrolase, EC 3.1.3.11
   H2O + D-fructofuranose 1,6-bisphosphate(4-) <=> beta-D-fructofuranose 6-phosphate(2-) + phosphate  (intracellular)
   Genes: fbp or pfkC or MetaCyc_GH1C_337_MONOMER
   KEGG R00762, R04780

12. alpha-D-Glucose 6-phosphate ketol-isomerase, EC 5.3.1.9
   beta-D-fructofuranose 6-phosphate(2-) <=> alpha-D-glucose 6-phosphate(2-)  (intracellular)
   Genes: pgi or MetaCyc_GH1C_1456_MONOMER
   KEGG R02740

13. alpha-D-Glucose 6-phosphate ketol-isomerase, EC 5.1.3.15, 5.3.1.9
   alpha-D-glucose 6-phosphate(2-) <=> beta-D-glucose 6-phosphate(2-)  (intracellular)
   Genes: pgi
   KEGG R02739

14. ADP:D-fructose-6-phosphate 1-phosphotransferase, EC 2.7.1.146
   H(+) + AMP + D-fructofuranose 1,6-bisphosphate(4-) <=> ADP + beta-D-fructofuranose 6-phosphate(2-)  (intracellular)
   Genes: pfkC or fbp or MetaCyc_GH1C_1457_MONOMER
   KEGG R05805, R09084

15. ATP:D-fructose-6-phosphate 1-phosphotransferase, EC 2.7.1.11
   H(+) + D-fructofuranose 1,6-bisphosphate(4-) + ADP <=> ATP + beta-D-fructofuranose 6-phosphate(2-)  (intracellular)
   Genes: fbp or pfkC
   KEGG R00756, R04779

16. ATP:(R)-glycerate 2-phosphotransferase, EC 2.7.1.165, 2.7.1.31
   H(+) + 2-phospho-D-glycerate + ADP <=> D-glycerate + ATP  (intracellular)
   Genes: MetaCyc_GH1C_1591_MONOMER
   KEGG R08572